Cardiolipin Biosynthesis CL(a-13:0/a-25:0/i-22:0/a-17:0)[rac] (SMP0425908)

Organism: Mus musculus
Category: Metabolite Pathway / Metabolic

Description:
Cardiolipin (CL) is an important component of the inner mitochondrial membrane where it constitutes about 20% of the total lipid composition. It is essential for the optimal function of numerous enzymes that are involved in mitochondrial energy metabolism (Wikipedia). Cardiolipin biosynthesis occurs mainly in the mitochondria, but there also exists an alternative synthesis route for CDP-diacylglycerol that takes place in the endoplasmic reticulum. This second route may supplement this pathway. All membrane-localized enzymes are coloured dark green in the image. First, dihydroxyacetone phosphate (or glycerone phosphate) from glycolysis is used by the cytosolic enzyme glycerol-3-phosphate dehydrogenase [NAD(+)] to synthesize sn-glycerol 3-phosphate. Second, the mitochondrial outer membrane enzyme glycerol-3-phosphate acyltransferase esterifies an acyl-group to the sn-1 position of sn-glycerol 3-phosphate to form 1-acyl-sn-glycerol 3-phosphate (lysophosphatidic acid or LPA). Third, the enzyme 1-acyl-sn-glycerol-3-phosphate acyltransferase converts LPA into phosphatidic acid (PA or 1,2-diacyl-sn-glycerol 3-phosphate) by esterifying an acyl-group to the sn-2 position of the glycerol backbone. PA is then transferred to the inner mitochondrial membrane to continue cardiolipin synthesis. Fourth, magnesium-dependent phosphatidate cytidylyltransferase catalyzes the conversion of PA into CDP-diacylglycerol. Fifth, CDP-diacylglycerol--glycerol-3-phosphate 3-phosphatidyltransferase synthesizes phosphatidylglycerophosphate (PGP). Sixth, phosphatidylglycerophosphatase and protein-tyrosine phosphatase dephosphorylates PGP to form phosphatidylglycerol (PG). Last, cardiolipin synthase catalyzes the synthesis of cardiolipin by transferring a phosphatidyl group from a second CDP-diacylglycerol to PG. It requires a divalent metal cation cofactor.

Proteins:
Glycerol-3-phosphate dehydrogenase [NAD(+)], cytoplasmic (Gpd1, P13707); Glycerol-3-phosphate dehydrogenase [NAD(+)], cytoplasmic (Gpd1, Q5DTS5); 1-Acyl-sn-glycerol-3-phosphate acyltransferase epsilon (Agpat5, Q9D1E8); 1-acyl-sn-glycerol-3-phosphate acyltransferase epsilon (Agpat5, Q8CGN6); Phosphatidate cytidylyltransferase 2 (Cds2, Q99L43); Phosphatidate cytidylyltransferase 2 (Cds2, Q6NSU1); CDP-diacylglycerol--glycerol-3-phosphate 3-phosphatidyltransferase, mitochondrial (Pgs1, Q8BHF7); CDP-diacylglycerol--glycerol-3-phosphate 3-phosphatidyltransferase, mitochondrial (Pgs1, Q8R4R7); Phosphatidylglycerophosphatase and protein-tyrosine phosphatase 1 (Ptpmt1, Q66GT5); Phosphatidylglycerophosphatase and protein-tyrosine phosphatase 1 (Ptpmt1, Q9D622); Glycerol-3-phosphate acyltransferase; Cardiolipin synthase

Genes in the diagram:
Gpam, Crls1

Metabolites:
Anteisopentacosanoyl-CoA; Anteisotridecanoyl-CoA; CDP-DG(a-13:0/a-25:0); CDP-DG(i-22:0/a-17:0); Coenzyme A; Cytidine monophosphate; Cytidine triphosphate; Dihydroxyacetone phosphate; Glycerol 3-phosphate; Hydrogen Ion; LysoPA(a-13:0/0:0); NAD; NADH; PA(a-13:0/a-25:0); PG(16:0/16:0); PGP(a-13:0/a-25:0); Phosphate; Pyrophosphate; Water

Reactions among these elements:
1. Dihydroxyacetone phosphate + NADH => Glycerol 3-phosphate + NAD; enzyme: Glycerol-3-phosphate dehydrogenase [NAD(+)], cytoplasmic (Gpd1)
2. Anteisotridecanoyl-CoA + Glycerol 3-phosphate => Coenzyme A + LysoPA(a-13:0/0:0); enzyme: Glycerol-3-phosphate acyltransferase
3. LysoPA(a-13:0/0:0) + Anteisopentacosanoyl-CoA => PA(a-13:0/a-25:0) + Coenzyme A; enzyme: 1-Acyl-sn-glycerol-3-phosphate acyltransferase epsilon
4. Cytidine triphosphate + PA(a-13:0/a-25:0) => Pyrophosphate + CDP-DG(a-13:0/a-25:0); enzyme: Phosphatidate cytidylyltransferase 2
5. CDP-DG(a-13:0/a-25:0) + Glycerol 3-phosphate => PGP(a-13:0/a-25:0) + Cytidine monophosphate; enzyme: CDP-diacylglycerol--glycerol-3-phosphate 3-phosphatidyltransferase, mitochondrial

References:
PMID 3027100, PMID 3755721, PMID 3015943, PMID 1721057, PMID 16682971, PMID 16141072